Lactobacillus rhamnosus strain Lrh7 (Tjmoutinho/Lactobacillus): Lysine biosynthesis
Organism: Lacticaseibacillus rhamnosus
8 reactions and 6 genes.
The model file names no subsystems; reactions are grouped by the subsystem or pathway that their identifiers have in BiGG, VMH, KEGG or MetaCyc, so a group may be only a fragment of its pathway.

1. Acetyl-L,L-diaminopimelate aminotransferase (rxn03086_c), EC 2.6.1.-
   2-Oxoglutarate + N-acetyl-LL-2,6-diaminopimelate <-> L-Glutamate + L-2-Acetamido-6-oxopimelate  (cytosol)
   Genes: 47715_._152_._peg_._2738 or 47715_._152_._peg_._2911

2. Acetyl-CoA:L-2,3,4,5-tetrahydrodipicolinate N2-acetyltransferase (rxn03030_c), EC 2.3.1.89
   H2O + Acetyl-CoA + tetrahydrodipicolinate <-> CoA + L-2-Acetamido-6-oxopimelate  (cytosol)
   Genes: 47715_._152_._peg_._764

3. N6-Acetyl-LL-2,6-diaminoheptanedioate amidohydrolase (rxn01972_c), EC 3.5.1.47
   H2O + N-acetyl-LL-2,6-diaminopimelate <-> Acetate + LL-2,6-Diaminopimelate  (cytosol)
   Genes: 47715_._152_._peg_._763

4. LL-2,6-Diaminoheptanedioate 2-epimerase (rxn01974_c), EC 5.1.1.7
   LL-2,6-Diaminopimelate <-> meso-2,6-Diaminopimelate  (cytosol)
   Genes: 47715_._152_._peg_._767

5. meso-2,6-diaminoheptanedioate carboxy-lyase (L-lysine-forming) (rxn00313_c), EC 4.1.1.20
   H+ + meso-2,6-Diaminopimelate <-> CO2 + L-Lysine  (cytosol)
   Genes: 47715_._152_._peg_._765

6. UDP-N-acetylmuramoyl-L-alanyl-D-glutamate:(L)-meso-2,6-diaminoheptanedioate gamma-ligase (ADP-forming) (rxn02011_c), EC 6.3.2.13
   ATP + meso-2,6-Diaminopimelate + UDP-N-acetylmuramoyl-L-alanyl-D-glutamate -> ADP + Phosphate + H+ + UDP-N-acetylmuramoyl-L-alanyl-D-gamma-glutamyl-meso-2-6-diaminopimelate  (cytosol)

7. UDP-N-acetylmuramoyl-L-alanyl-D-glutamyl-meso-2,6-diaminoheptanedioate:D-alanyl-D-alanine ligase(ADP-forming) (rxn03164_c), EC 6.3.2.10, 6.3.2.15
   ATP + Ala-Ala + UDP-N-acetylmuramoyl-L-alanyl-D-gamma-glutamyl-meso-2-6-diaminopimelate -> ADP + Phosphate + H+ + UDP-N-acetylmuramoyl-L-alanyl-D-glutamyl-6-carboxy-L-lysyl-D-alanyl- D-alanine  (cytosol)

8. rxn03012 (rxn03012_c), EC 3.5.99.-
   L-2-Amino-6-oxopimelate -> H2O + H+ + tetrahydrodipicolinate  (cytosol)